KBase model GCF_000021745.1: Fatty acid biosynthesis
Organism: Methylocella silvestris BL2
30 reactions and 19 genes.
The model file names no subsystems; reactions are grouped by the subsystem or pathway that their identifiers have in BiGG, VMH, KEGG or MetaCyc, so a group may be only a fragment of its pathway.

- ATP + H2CO3 + Holo-[carboxylase] <-> ADP + Phosphate + H+ + Carboxybiotin-carboxyl-carrier protein in the cytosol. biotin-carboxyl-carrier-protein:carbon-dioxide ligase (ADP-forming) (EC 6.3.4.14), encoded by MSIL_RS19590 and MSIL_RS19595.
- NADH + 2 H+ + (2E)-Dodecenoyl-[acp] -> NAD + Dodecanoyl-ACP in the cytosol. Dodecanoyl-[acyl-carrier protein]:malonyl-CoA C-acyltransferase(decarboxylating, oxoacyl- and enoyl-reducing) (EC 1.3.1.9, 2.3.1.86), encoded by MSIL_RS13790 and MSIL_RS05180 and MSIL_RS15150 and MSIL_RS11255.
- Dodecanoyl-ACP + Malonyl-acyl-carrierprotein- -> CO2 + 3-oxotetradecanoyl-acp + ACP in the cytosol. dodecanoyl-[acyl-carrier-protein]:malonyl-[acyl-carrier-protein] C-acyltransferase (decarboxylating) (EC 2.3.1.179, 2.3.1.180, 2.3.1.41), encoded by (MSIL_RS03325 and MSIL_RS06285 and MSIL_RS12705 and MSIL_RS04615) or MSIL_RS11260.
- NADP + HMA <-> NADPH + 3-oxotetradecanoyl-acp in the cytosol. (3R)-3-Hydroxytetradecanoyl-[acyl-carrier-protein]:NADP+ oxidoreductase (EC 1.1.1.100, 2.3.1.85, 2.3.1.86), encoded by MSIL_RS04625 and MSIL_RS17115 and MSIL_RS01955.
- CoA + H+ + hexadecanoyl-acp <-> Palmitoyl-CoA + ACP in the cytosol. [Acyl-carrier-protein] acetyltransferase, encoded by MSIL_RS04630 and MSIL_RS16220.
- H+ + Malonyl-CoA + ACP <-> CoA + Malonyl-acyl-carrierprotein- in the cytosol. Malonyl-CoA:[acyl-carrier-protein] S-malonyltransferase (EC 2.3.1.39, 2.3.1.85, 2.3.1.86), encoded by MSIL_RS04630 and MSIL_RS16220.
- Butyryl-ACP + Malonyl-acyl-carrierprotein- -> CO2 + 3-Oxohexanoyl-[acp] + ACP in the cytosol. butyryl-[acyl-carrier protein]:malonyl-[acyl-carrier-protein] C-acyltransferase (decarboxylating) (EC 2.3.1.179, 2.3.1.180, 2.3.1.41), encoded by (MSIL_RS03325 and MSIL_RS06285 and MSIL_RS12705 and MSIL_RS04615) or MSIL_RS11260.
- NADP + D-3-Hydroxyhexanoyl-[acp] <-> NADPH + 3-Oxohexanoyl-[acp] in the cytosol. (3R)-3-Hydroxyhexanoyl-[acyl-carrier-protein]:NADP+ oxidoreductase (EC 1.1.1.100, 2.3.1.85, 2.3.1.86), encoded by MSIL_RS04625 and MSIL_RS17115 and MSIL_RS01955.
- Acetyl-CoA + ACP <-> CoA + Acetyl-ACP in the cytosol. acetyl-CoA:[acyl-carrier-protein] S-acetyltransferase (EC 2.3.1.179, 2.3.1.180, 2.3.1.38), encoded by MSIL_RS03325 and MSIL_RS06285 and MSIL_RS12705 and MSIL_RS04615.
- Malonyl-acyl-carrierprotein- + Acetyl-ACP -> CO2 + Acetoacetyl-ACP + ACP in the cytosol. Acyl-[acyl-carrier-protein]:malonyl-[acyl-carrier-protein] C-acyltransferase (decarboxylating) (EC 2.3.1.179, 2.3.1.180, 2.3.1.41), encoded by (MSIL_RS03325 and MSIL_RS06285 and MSIL_RS12705 and MSIL_RS04615) or MSIL_RS11260.
- NADP + (R)-3-Hydroxybutanoyl-[acyl-carrier protein] <-> NADPH + Acetoacetyl-ACP in the cytosol. (3R)-3-Hydroxybutanoyl-[acyl-carrier protein]:NADP+ oxidoreductase (EC 1.1.1.100, 2.3.1.85, 2.3.1.86), encoded by MSIL_RS04625 and MSIL_RS17115 and MSIL_RS01955.
- H2O + 2 NADP + CO2 + Myristoyl-ACP + ACP -> 2 NADPH + 2 H+ + Dodecanoyl-ACP + Malonyl-acyl-carrierprotein- in the cytosol. fatty-acyl-ACP synthase (n-C14:0ACP), mitochondrial, no gene assigned.
- H+ + Hexanoyl-ACP + Malonyl-acyl-carrierprotein- -> CO2 + 3-oxooctanoyl-acp + ACP in the cytosol. hexanoyl-[acyl-carrier protein]:malonyl-[acyl-carrier-protein] C-acyltransferase (decarboxylating) (EC 2.3.1.179, 2.3.1.180, 2.3.1.41), encoded by (MSIL_RS03325 and MSIL_RS06285 and MSIL_RS12705 and MSIL_RS04615) or MSIL_RS11260.
- NADP + (R)-3-Hydroxyoctanoyl-[acyl-carrier protein] <-> NADPH + H+ + 3-oxooctanoyl-acp in the cytosol. (3R)-3-Hydroxyoctanoyl-[acyl-carrier-protein]:NADP+ oxidoreductase (EC 1.1.1.100, 2.3.1.85, 2.3.1.86), encoded by MSIL_RS04625 and MSIL_RS17115 and MSIL_RS01955.
- Decanoyl-ACP + Malonyl-acyl-carrierprotein- -> CO2 + 3-oxododecanoyl-acp + ACP in the cytosol. Decanoyl-[acyl-carrier protein]:malonyl-[acyl-carrier-protein] C-acyltransferase (decarboxylating) (EC 2.3.1.179, 2.3.1.180, 2.3.1.41), encoded by (MSIL_RS03325 and MSIL_RS12705 and MSIL_RS06285 and MSIL_RS04615) or MSIL_RS11260.
- NADP + D-3-Hydroxydodecanoyl-[acp] <-> NADPH + 3-oxododecanoyl-acp in the cytosol. (3R)-3-Hydroxydodecanoyl-[acyl-carrier-protein]:NADP+ oxidoreductase (EC 1.1.1.100, 2.3.1.85, 2.3.1.86), encoded by MSIL_RS04625 and MSIL_RS17115 and MSIL_RS01955.
- Myristoyl-ACP + Malonyl-acyl-carrierprotein- -> CO2 + 3-oxohexadecanoyl-acp + ACP in the cytosol. Tetradecanoyl-[acyl-carrier protein]:malonyl-[acyl-carrier-protein] C-acyltransferase (decarboxylating) (EC 2.3.1.179, 2.3.1.180, 2.3.1.41), encoded by (MSIL_RS03325 and MSIL_RS12705 and MSIL_RS06285 and MSIL_RS04615) or MSIL_RS11260.
- NADP + R-3-hydroxypalmitoyl-acyl-carrierprotein- <-> NADPH + 3-oxohexadecanoyl-acp in the cytosol. (3R)-3-Hydroxypalmitoyl-[acyl-carrier-protein]:NADP+ oxidoreductase (EC 1.1.1.100, 2.3.1.85, 2.3.1.86), encoded by MSIL_RS04625 and MSIL_RS17115 and MSIL_RS01955.
- Octanoyl-ACP + Malonyl-acyl-carrierprotein- -> CO2 + 3-oxodecanoyl-acp + ACP in the cytosol. Octanoyl-[acyl-carrier protein]:malonyl-[acyl-carrier-protein] C-acyltransferase (decarboxylating) (EC 2.3.1.179, 2.3.1.180, 2.3.1.41), encoded by (MSIL_RS03325 and MSIL_RS06285 and MSIL_RS12705 and MSIL_RS04615) or MSIL_RS11260.
- NADP + (R)-3-Hydroxydecanoyl-[acyl-carrier protein] <-> NADPH + H+ + 3-oxodecanoyl-acp in the cytosol. (3R)-3-Hydroxydecanoyl-[acyl-carrier-protein]:NADP+ oxidoreductase (EC 1.1.1.100, 2.3.1.85, 2.3.1.86), encoded by MSIL_RS04625 and MSIL_RS17115 and MSIL_RS01955.
- NADH + 2 H+ + (2E)-Decenoyl-[acp] -> NAD + Decanoyl-ACP in the cytosol. Decanoyl-[acyl-carrier protein]:malonyl-CoA C-acyltransferase(decarboxylating, oxoacyl- and enoyl-reducing) (EC 1.3.1.9, 2.3.1.86), encoded by MSIL_RS13790 and MSIL_RS05180 and MSIL_RS15150 and MSIL_RS11255.
- NADH + 2 H+ + But-2-enoyl-[acyl-carrier protein] -> NAD + Butyryl-ACP in the cytosol. Butyryl-[acyl-carrier protein]:malonyl-CoA C-acyltransferase(decarboxylating, oxoacyl- and enoyl-reducing) (EC 1.3.1.9, 2.3.1.86), encoded by MSIL_RS13790 and MSIL_RS05180 and MSIL_RS15150 and MSIL_RS11255.
- NADH + H+ + (2E)-Octadecenoyl-[acp] <-> NAD + Stearoyl-[acyl-carrier protein] in the cytosol. rxn07579 (EC 1.3.1.-, 1.3.1.9), encoded by MSIL_RS13790 and MSIL_RS15150 and MSIL_RS11255 and MSIL_RS05180.
- ATP + CoA + hexadecenoate -> PPi + AMP + Hexadecenoyl-CoA in the cytosol. fatty-acid--CoA ligase (hexadecenoate), peroxisomal, encoded by MSIL_RS17440 and MSIL_RS01575.
- NADH + H+ + (2E)-Octenoyl-[acp] -> NAD + Octanoyl-ACP in the cytosol. Octanoyl-[acyl-carrier protein]:malonyl-CoA C-acyltransferase(decarboxylating, oxoacyl- and enoyl-reducing) (EC 1.3.1.9, 2.3.1.86), encoded by MSIL_RS05180 and MSIL_RS15150 and MSIL_RS13790 and MSIL_RS11255.
- ATP + CoA + Palmitate -> PPi + AMP + H+ + Palmitoyl-CoA in the cytosol. Palmitate:CoA ligase (AMP-forming) (EC 6.2.1.3), encoded by MSIL_RS17440 and MSIL_RS01575.
- ATP + Acetyl-CoA + H2CO3 <-> ADP + Phosphate + H+ + Malonyl-CoA in the cytosol. Acetyl-CoA:carbon-dioxide ligase (ADP-forming) (EC 6.4.1.2), encoded by MSIL_RS19225 or MSIL_RS19225.
- NADH + H+ + (2E)-Hexadecenoyl-[acp] -> NAD + hexadecanoyl-acp in the cytosol. Hexadecanoyl-[acyl-carrier protein]:malonyl-CoA C-acyltransferase(decarboxylating, oxoacyl- and enoyl-reducing) (EC 1.3.1.9, 2.3.1.86), encoded by MSIL_RS13790 and MSIL_RS05180 and MSIL_RS15150 and MSIL_RS11255.
- NADH + 2 H+ + (2E)-Tetradecenoyl-[acp] -> NAD + Myristoyl-ACP in the cytosol. Tetradecanoyl-[acyl-carrier protein]:malonyl-CoA C-acyltransferase(decarboxylating, oxoacyl- and enoyl-reducing) (EC 1.3.1.9, 2.3.1.86), encoded by MSIL_RS13790 and MSIL_RS05180 and MSIL_RS15150 and MSIL_RS11255.
- NADH + H+ + (2E)-Hexenoyl-[acp] -> NAD + Hexanoyl-ACP in the cytosol. Hexanoyl-[acyl-carrier protein]:malonyl-CoA C-acyltransferase(decarboxylating, oxoacyl- and enoyl-reducing) (EC 1.3.1.9, 2.3.1.86), encoded by MSIL_RS05180 and MSIL_RS15150 and MSIL_RS13790 and MSIL_RS11255.